C3M10 (sirno/niche_expansion_data): Carbohydrates and related molecules
Organism: an organism or community that the file does not name
10 reactions and 4 genes.
The model file names no subsystems; reactions are grouped by the subsystem or pathway that their identifiers have in BiGG, VMH, KEGG or MetaCyc, so a group may be only a fragment of its pathway.

1. Aldehyde dehydrogenase  propanal  NAD
   H2O + Nicotinamide adenine dinucleotide + Propanal -> 2 H+ + Nicotinamide adenine dinucleotide - reduced + Propionate (n-C3:0)  (cytosol)
   Genes: SEED_fig_6666666_304727_peg_2251

2. Aldehyde dehydrogenase  aminoacetaldehyde  NAD
   H2O + Nicotinamide adenine dinucleotide + Aminoacetaldehyde -> Glycine + H+ + Nicotinamide adenine dinucleotide - reduced  (cytosol)
   Genes: SEED_fig_6666666_304727_peg_2251

3. Aldehyde dehydrogenase  hexanal  NAD, EC 1.2.1.3, 1.2.1.36, 1.2.1.48
   H2O + Nicotinamide adenine dinucleotide + Hexanal -> 2 H+ + Hexanoate (n-C6:0) + Nicotinamide adenine dinucleotide - reduced  (cytosol)
   Genes: SEED_fig_6666666_304727_peg_2251

4. FORAMD, EC 3.5.1.49
   H2O + Formamide -> Formate + Ammonium  (cytosol)
   Genes: SEED_fig_6666666_304727_peg_2313

5. Glyoxalate carboligase, EC 4.1.1.47
   2 Glyoxylate + H+ -> CO2 + 2 Hydroxy 3 oxopropanoate  (cytosol)

6. 2 hydroxy 3 oxopropionate reductase  NAD, EC 1.1.1, 1.1.1.60
   (R)-Glycerate + Nicotinamide adenine dinucleotide <-> H+ + Nicotinamide adenine dinucleotide - reduced + 2 Hydroxy 3 oxopropanoate  (cytosol)
   Genes: SEED_fig_6666666_304727_peg_2939

7. Inositol catabolic reactions  lumped
   ATP + 2-Inosose -> ADP + Dihydroxyacetone phosphate + 2 H+ + Malonate semialdehyde  (cytosol)
   Genes: SEED_fig_6666666_304727_peg_1312

8. Methyl cis aconitase
   2-Methylcitrate <-> Methylisocitrate  (cytosol)

9. Salicin 6 phosphate glucohydrolase, EC 3.2.1.86
   H2O + Salicin 6-phosphate -> D-Glucose 6-phosphate + 2 Hydroxymethyl phenol  (cytosol)

10. Succinate dehydrogenase
   Flavin adenine dinucleotide reduced [cytosol] + 2 H+ [extracellular space] + Menaquinone 7 [cytosol] -> Flavin adenine dinucleotide oxidized [cytosol] + 2 H+ [cytosol] + Menaquinol 7 [cytosol]